One subsystem of Lactobacillus plantarum strain Nizo2726 (Tjmoutinho/Lactobacillus), a genome-scale metabolic model of Lactiplantibacillus plantarum: 10 reactions and 10 genes.
The model file names no subsystems; reactions are grouped by the subsystem or pathway that their identifiers have in BiGG, VMH, KEGG or MetaCyc, so a group may be only a fragment of its pathway.

1. sn-Glycero-3-phosphocholine glycerophosphohydrolase, EC 3.1.4.2, 3.1.4.46
   H2O + Glycerophosphocholine => H+ + Glycerol-3-phosphate + Choline  (cytosol)
   Genes: 1590_._206_._peg_._1402 or 1590_._206_._peg_._213 or 1590_._206_._peg_._6

2. sn-Glycerol-3-phosphate:oxygen 2-oxidoreductase, EC 1.1.3.21
   O2 + Glycerol-3-phosphate => H2O2 + Glycerone-phosphate  (cytosol)
   Genes: 1590_._206_._peg_._1084

3. sn-Glycerol-3-phosphate:NADP+ 2-oxidoreductase, EC 1.1.1.94
   NADP + Glycerol-3-phosphate <=> NADPH + H+ + Glycerone-phosphate  (cytosol)
   Genes: 1590_._206_._peg_._575 or 1590_._206_._peg_._575

4. sn-Glycerol-3-phosphate:NAD+ 2-oxidoreductase, EC 1.1.1.8, 1.1.1.94
   NAD + Glycerol-3-phosphate <=> NADH + H+ + Glycerone-phosphate  (cytosol)
   Genes: 1590_._206_._peg_._575 or 1590_._206_._peg_._575

5. Acyl-CoA:glycerone-phosphate O-acyltransferase, EC 2.3.1.42
   Glycerone-phosphate + Acyl-CoA <=> CoA + Acylglycerone phosphate  (cytosol)
   Genes: 1590_._206_._peg_._1437

6. sn-Glycero-3-phosphoethanolamine glycerophosphohydrolase, EC 3.1.4.2, 3.1.4.46
   H2O + Glycerophosphoethanolamine <=> H+ + Glycerol-3-phosphate + Aminoethanol  (cytosol)
   Genes: 1590_._206_._peg_._1402 or 1590_._206_._peg_._213 or 1590_._206_._peg_._6

7. CTP:sn-glycerol-3-phosphate cytidylyltransferase, EC 2.7.7.39
   CTP + Glycerol-3-phosphate <=> PPi + CDPglycerol  (cytosol)
   Genes: 1590_._206_._peg_._2019

8. ethanolamine ammonia-lyase (acetaldehyde-forming), EC 4.3.1.7
   Aminoethanol <=> NH3 + Acetaldehyde  (cytosol)
   Genes: 1590_._206_._peg_._670

9. ATP:choline phosphotransferase, EC 2.7.1.32
   ATP + Choline <=> ADP + H+ + Phosphocholine  (cytosol)
   Genes: 1590_._206_._peg_._353

10. CTP:ethanolamine-phosphate cytidylyltransferase, EC 2.7.7.14
   CTP + Phosphoethanolamine <=> PPi + CDPethanolamine  (cytosol)
   Genes: 1590_._206_._peg_._172

Genes: 1590_._206_._peg_._670, 1590_._206_._peg_._1084, 1590_._206_._peg_._575, 1590_._206_._peg_._1402, 1590_._206_._peg_._213, 1590_._206_._peg_._6, 1590_._206_._peg_._172, 1590_._206_._peg_._353, 1590_._206_._peg_._1437, 1590_._206_._peg_._2019

Subsystem: Glycerophospholipid metabolism